AGORA2 Lactobacillus paracasei UW1: Arginine and proline metabolism
Organism: Lactobacillus paracasei UW1
14 reactions and 16 genes.
Reactions are grouped by the subsystem they have in other AGORA2 strains.

1. 5-deoxyadenosine nuclosidase
   5-Deoxyadenosine + H2O -> 5-deoxyribose + Adenine  (cytoplasm)

2. acetylornithine transaminase, EC 2.6.1.11
   N(2)-acetyl-L-ornithine + 2-Oxoglutarate <-> 2-acetamido-5-oxopentanoate + L-glutamate  (cytoplasm)

3. glutamate 5-kinase, EC 2.7.2.11
   ATP + L-glutamate -> ADP + L-Glutamate 5-phosphate  (cytoplasm)
   Genes: 1051660.3.2416.peg

4. Glutamate-5-semialdehyde dehydrogenase, reversible, EC 1.2.1.41
   L-Glutamate 5-phosphate + H+ + NADPH <-> L-Glutamate 5-semialdehyde + NADP+ + phosphate  (cytoplasm)
   Genes: 1051660.3.2415.peg

5. ornithine transacetylase, EC 2.3.1.35
   N(2)-acetyl-L-ornithine + L-glutamate <-> N-acetyl-L-glutamate(2-) + Ornithine  (cytoplasm)
   Genes: 1051660.3.1184_17.peg or 1051660.3.1185_17.peg or 1051660.3.1840_17.peg

6. acetylglutamate kinase, EC 2.7.2.8
   N-acetyl-L-glutamate(2-) + ATP -> N-acetyl-L-gamma-glutamyl phosphate(3-) + ADP  (cytoplasm)

7. L-Arginine:glycine amidinotransferase
   4-Aminobutanoate + L-arginine <-> 4-Guanidinobutanoate + Ornithine  (cytoplasm)
   Genes: WP_003600550.1 or LCAUW1_RS00105

8. Adenosylmethionine Decarboxylase, EC 4.1.1.50
   S-Adenosyl-L-methionine + H+ -> S-Adenosylmethioninamine + CO2  (cytoplasm)

9. L-Erythro-4-Hydroxyglutamate:2-Oxoglutarate Aminotransferase, EC 2.6.1.1
   2-Oxoglutarate + erythro-4-hydroxy-L-glutamate(1-) -> 4-hydroxy-2-oxoglutarate(2-) + L-glutamate  (cytoplasm)
   Genes: WP_003597274.1 or LCAUW1_RS06490 or WP_003598778.1 or LCAUW1_RS11635

10. gamma-glutamyl-gamma aminobutyric acid dehydrogenase, EC 1.2.1.-
   gamma-glutamyl-gamma-butyraldehyde + H2O + NADP+ <-> gamma-glutamyl-gamma aminobutyric acid + 2 H+ + NADPH  (cytoplasm)
   Genes: WP_003597036.1 or LCAUW1_RS12610

11. Gamma-glutamyl-gamma aminobutyric acid dehydrogenase, NAD, EC 1.2.1.-
   gamma-glutamyl-gamma-butyraldehyde + H2O + NAD+ <-> gamma-glutamyl-gamma aminobutyric acid + 2 H+ + NADH  (cytoplasm)
   Genes: LCAUW1_RS12610 or WP_003597036.1

12. methylthioadenosine nucleosidase, EC 3.2.2.16
   5-Methylthioadenosine + H2O -> 5-Methylthio-D-ribose + Adenine  (cytoplasm)
   Genes: LCAUW1_RS07415 and LCAUW1_RS07415

13. L-ProlineNADP+ 5-oxidoreductase, EC 1.5.1.2
   NADP+ + L-proline <-> 1-Pyrroline-5-carboxylate + 2 H+ + NADPH  (cytoplasm)
   Genes: LCAUW1_RS04970 or WP_003599105.1

14. L-ProlineNAD+ 5-Oxidoreductase, EC 1.5.1.2, 1.5.99.8
   NAD+ + L-proline -> 1-Pyrroline-5-carboxylate + 2 H+ + NADH  (cytoplasm)
   Genes: WP_003599105.1 or LCAUW1_RS04970